Pyruvate metabolism in Enterococcus faecium 2006 70 121
Subsystem of AGORA2 Enterococcus faecium 2006 70 121, a genome-scale metabolic model of Enterococcus faecium 2006 70 121, version 2.01. It holds 16 reactions and 19 genes.

reaction | equation | compartment | EC | gene rule | PMID
AACGLYDH: aldehyde dehydrogenase (aminoacetaldehyde, nad[c]) | Aminoacetaldehyde + H2O + NAD+ <=> Glycine + 2 H+ + NADH | cytosol | 1.2.1.3 | SE1_RS15395 | -
ACALD: acetaldehyde dehydrogenase (acetylating) | Acetaldehyde + CoA + NAD+ <=> Acetyl-CoA + H+ + NADH | cytosol | 1.2.1.10 | SE1_RS13210 | -
ACCOACL: Acetyl-CoA:carbon-dioxide ligase (ADP-forming) | Acetyl-CoA + Carboxybiotin-carboxyl-carrier protein => Holocarboxylase (biotin covalent bound to Lys residue of apoC) + Malonyl-CoA | cytosol | 6.4.1.2 | SE1_RS10150 and SE1_RS10145 | -
POR4: Pyruvate-flavodoxin oxidoreductase (EC 1.2.7.-) | Acetyl-CoA + CO2 + Reduced ferredoxin <=> CoA + Oxidized ferredoxin + H+ + Pyruvate | cytosol | 1.2.7.1 | SE1_RS06645 | -
PFL: pyruvate formate lyase | CoA + Pyruvate => Acetyl-CoA + Formate | cytosol | 2.3.1.54 | SE1_RS09030 or SE1_RS09025 | -
PTAr: phosphotransacetylase | Acetyl-CoA + phosphate <=> Acetyl phosphate + CoA | cytosol | 2.3.1.8 | SE1_RS11105 | -
ACKr: acetate kinase | Acetate + ATP <=> Acetyl phosphate + ADP | cytosol | 2.7.2.1 | SE1_RS17075 | -
PYROX: pyruvate oxidase | H+ + O2 + phosphate + Pyruvate => Acetyl phosphate + CO2 + Hydrogen peroxide | cytosol | 1.2.3.3 | SE1_RS14240 | -
ALCD19: alcohol dehydrogenase (glycerol) | D-Glyceraldehyde + H+ + NADH <=> Glycerol + NAD+ | cytosol | 1.1.1.1 | SE1_RS13210 or SE1_RS09860 | -
DHAPT: Dihydroxyacetone phosphotransferase | glycerone + Phosphoenolpyruvate => Dihydroxyacetone phosphate + Pyruvate | cytosol | 2.7.1.121 | SE1_RS13100 or SE1_RS13100 or SE1_RS13090 or SE1_RS13095 | -
MGSA: Methylglyoxal Synthase | Dihydroxyacetone phosphate => methylglyoxal + phosphate | cytosol | 4.2.3.3 | SE1_RS16460 | -
LGTHL: Lactoylglutathione Lyase | Reduced glutathione + methylglyoxal => (R)-S-lactoylglutathionate(1-) | cytosol | 4.4.1.5 | SE1_RS05070 | -
GLYOX: Hydroxyacylglutathione Hydrolase | H2O + (R)-S-lactoylglutathionate(1-) => Reduced glutathione + H+ + D-lactate | cytosol | 3.1.2.6 | SE1_RS08450 | -
L_LACD: L-Lactate dehydrogenase, irreversible | 2 Ferricytochrome c + L-lactate => 2 Ferrocytochrome C + 2 H+ + Pyruvate | cytosol | - | SE1_RS14500 or SE1_RS07710 | -
L_LACD2: L-Lactate dehydrogenase (ubiquinone) | L-lactate + Ubiquinone-8 => Pyruvate + Ubiquinol-8 | cytosol | 1.1.2.3 | SE1_RS07710 or SE1_RS14500 | -
L_LACD3: L-Lactate dehydrogenase (menaquinone) | L-lactate + Menaquinone 8 => Menaquinol 8 + Pyruvate | cytosol | 1.1.2.3 | SE1_RS07710 or SE1_RS14500 | -

Genes: SE1_RS15395, SE1_RS13210, SE1_RS10150, SE1_RS10145, SE1_RS17075, SE1_RS09860, SE1_RS13100, SE1_RS13090, SE1_RS13095, SE1_RS08450, SE1_RS05070, SE1_RS14500, SE1_RS07710, SE1_RS16460, SE1_RS09030, SE1_RS09025, SE1_RS06645, SE1_RS11105, SE1_RS14240